Lipopolysaccharide biosynthesis in an organism or community that the file does not name
Subsystem of HOT1A3_2OrMore_gapfill_model_SEED_model (wosnat/HOT1A3-model), a genome-scale metabolic model of an organism or community that the file does not name. It holds 19 reactions and 13 genes.
The model file names no subsystems; reactions are grouped by the subsystem or pathway that their identifiers have in BiGG, VMH, KEGG or MetaCyc, so a group may be only a fragment of its pathway.

1. phosphoenolpyruvate D arabinose 5 phosphate C 1 carboxyvinyltransferase phosphate hydrolysing 2 carboxy 2 oxoethyl forming, EC 2.5.1.55, 4.1.2.16
   H2O + Phosphoenolpyruvate + D-Arabinose5-phosphate => Phosphate + 3-Deoxy-D-manno-octulosonate8-phosphate  (cytosol_0)
   Genes: ACZ81_RS07350

2. 3-Deoxy-D-manno-octulosonate-8-phosphate 8-phosphohydrolase, EC 3.1.3.45
   H2O + 3-Deoxy-D-manno-octulosonate8-phosphate => Phosphate + KDO  (cytosol_0)
   Genes: ACZ81_RS03750

3. CTP:3-deoxy-D-manno-octulosonate cytidylyltransferase, EC 2.7.7.38
   CTP + KDO => PPi + H+ + CMP-KDO  (cytosol_0)
   Genes: ACZ81_RS09705

4. CMP 3 deoxy D manno oct 2 ulosonate KDO lipid IVA 3 deoxy D manno oct 2 ulosonate transferase, EC 2.4.99.13
   CMP-KDO + KDO-lipid IV(A) <=> CMP + H+ + kdo2-lipid iva  (cytosol_0)
   Genes: ACZ81_RS01715

5. Endotoxin Synthesis (lauroyl transferase), EC 2.3.1.-, 2.3.1.241
   kdo2-lipid iva + Dodecanoyl-ACP => Lauroyl-KDO2-lipid IV(A) + ACP  (cytosol_0)
   Genes: ACZ81_RS13925

6. Endotoxin Synthesis (myristoyl transferase), EC 2.3.1.-
   Myristoyl-ACP + Lauroyl-KDO2-lipid IV(A) => kdo2-lipid a + ACP  (cytosol_0)
   Genes: unknown gene

7. CMP 3 deoxy D manno oct 2 ulosonate lipid IVA 3 deoxy D manno oct 2 ulosonate transferase, EC 2.4.99.12
   CMP-KDO + Lipid IV(A) <=> CMP + H+ + KDO-lipid IV(A)  (cytosol_0)
   Genes: ACZ81_RS01715

8. ATP KDO lipid IVA 3 deoxy alpha D manno oct 2 ulopyranose 4 phosphotransferase, EC 2.7.1.166
   ATP + KDO-lipid IV(A) => ADP + H+ + 4-O-Phospho-alpha-Kdo-(2->6)-lipid IVA  (cytosol_0)
   Genes: ACZ81_RS00290

9. 3 Hydroxytetradecanoly acyl carrier protein UDP N acetyl glucosamine 3 O 3 hydroxytetradecanoyltransferase, EC 2.3.1.129
   UDP-N-acetylglucosamine + H+ + HMA => UDP-3-O-(beta-hydroxymyristoyl)-N-acetylglucosamine + ACP  (cytosol_0)
   Genes: ACZ81_RS04885

10. UDP 3 O 3R 3 hydroxymyristoyl N acetylglucosamine amidohydrolase, EC 3.5.1.108
   H2O + UDP-3-O-(beta-hydroxymyristoyl)-N-acetylglucosamine <=> Acetate + UDP-3-O-(beta-hydroxymyristoyl)-D-glucosamine  (cytosol_0)
   Genes: ACZ81_RS14735

11. 3R 3 hydroxymyristoyl acyl carrier protein UDP 3 O 3R 3 hydroxymyristoyl alpha D glucosamine N acetyltransferase, EC 2.3.1.191
   UDP-3-O-(beta-hydroxymyristoyl)-D-glucosamine + HMA => UDP-2,3-bis(3-hydroxytetradecanoyl)glucosamine + ACP  (cytosol_0)
   Genes: ACZ81_RS13055

12. UDP 2 3 bis3 hydroxytetradecanoylglucosamine 2 3 bis 3 hydroxytetradecanoyl alpha D glucosaminyl 1 phosphate 2 3 bis3 hydroxytetradecanoyl glucosaminyltransferase, EC 2.4.1.182
   UDP-2,3-bis(3-hydroxytetradecanoyl)glucosamine + Lipid X <=> UDP + Lipid A disaccharide  (cytosol_0)
   Genes: ACZ81_RS04890

13. ATP 2 3 2 3 tetrakis3 hydroxytetradecanoyl D glucosaminyl beta D 1 6 glucosaminyl alpha phosphate 4 O phosphotransferase, EC 2.7.1.130
   ATP + Lipid A disaccharide => ADP + H+ + Lipid IV(A)  (cytosol_0)
   Genes: ACZ81_RS09695

14. UDP 2 3 bis3R 3 hydroxymyristoyl alpha D glucosamine 2 3 bis3R 3 hydroxymyristoyl beta D glucosaminyl 1 phosphate phosphohydrolase, EC 3.6.1.54
   H2O + UDP-2,3-bis(3-hydroxytetradecanoyl)glucosamine => 2 H+ + UMP + Lipid X  (cytosol_0)
   Genes: ACZ81_RS13300 or ACZ81_RS12180

15. D glycero beta D manno heptose 7 phosphate aldose ketose isomerase, EC 5.3.1.28
   Sedoheptulose7-phosphate => D-Glycero-D-manno-heptose7-phosphate  (cytosol_0)
   Genes: unknown gene

16. ATP D glycero beta D manno heptose 7 phosphate 1 phosphotransferase, EC 2.7.1.167
   D-Glycero-D-manno-heptose7-phosphate + ATP => ADP + D-Glycero-D-manno-heptose1-7-bisphosphate + H+  (cytosol_0)
   Genes: unknown gene

17. D glycero beta D manno heptose 1 7 bisphosphate 7 phosphohydrolase, EC 3.1.3.82
   H2O + D-Glycero-D-manno-heptose1-7-bisphosphate => D-Glycero-D-manno-heptose1-phosphate + Phosphate  (cytosol_0)
   Genes: unknown gene

18. ATP D glycero beta D manno heptose 1 phosphate adenylyltransferase, EC 2.7.7.70
   D-Glycero-D-manno-heptose1-phosphate + ATP => ADP-D-glycero-D-manno-heptose + PPi  (cytosol_0)
   Genes: unknown gene

19. ADP-D-glycero-D-manno-heptose 6-epimerase, EC 5.1.3.20
   ADP-D-glycero-D-manno-heptose => ADP-L-glycero-D-manno-heptose  (cytosol_0)
   Genes: unknown gene